One subsystem of KBase model GCF_000012565.1, a genome-scale metabolic model of Ehrlichia canis str. Jake: 25 reactions and 18 genes.
The model file names no subsystems; reactions are grouped by the subsystem or pathway that their identifiers have in BiGG, VMH, KEGG or MetaCyc, so a group may be only a fragment of its pathway.

- ATP + AMP + H+ <-> 2 ADP in the cytosol. ATP:AMP phosphotransferase (EC 2.7.4.3), encoded by ECAJ_RS03055.
- H+ + 5'-Phosphoribosyl-4-carboxy-5-aminoimidazole -> CO2 + AIR in the cytosol. 1-(5-Phospho-D-ribosyl)-5-amino-4-imidazolecarboxylate carboxy-lyase (EC 4.1.1.21), encoded by (ECAJ_RS00560 and ECAJ_RS04265) or ECAJ_RS04265 or ECAJ_RS00560.
- ATP + 5'-Phosphoribosylformylglycinamidine <-> ADP + Phosphate + H+ + AIR in the cytosol. 2-(Formamido)-N1-(5-phosphoribosyl)acetamidine cyclo-ligase (ADP-forming) (EC 6.3.3.1), encoded by ECAJ_RS03410.
- 5-Hydroxy-2-oxo-4-ureido-2,5-dihydro-1H-imidazole-5-carboxylate -> CO2 + (R)-Allantoin in the cytosol. rxn04457, no gene assigned.
- H2O + L-Glutamine + PRPP -> PPi + L-Glutamate + H+ + 5-Phosphoribosylamine in the cytosol. 5-phosphoribosylamine:diphosphate phospho-alpha-D-ribosyltransferase (glutamate-amidating) (EC 2.4.2.14), encoded by ECAJ_RS00480.
- ATP + Glycine + 5-Phosphoribosylamine -> ADP + Phosphate + H+ + GAR in the cytosol. 5-Phospho-D-ribosylamine:glycine ligase (ADP-forming) (EC 6.3.4.13), encoded by ECAJ_RS04180.
- 10-Formyltetrahydrofolate + GAR <-> H+ + Tetrahydrofolate + N-Formyl-GAR in the cytosol. 10-Formyltetrahydrofolate:5'-phosphoribosylglycinamide formyltransferase (EC 2.1.2.2), encoded by ECAJ_RS03300.
- 10-Formyltetrahydrofolate + AICAR <-> Tetrahydrofolate + FAICAR in the cytosol. 10-Formyltetrahydrofolate:5'-phosphoribosyl-5-amino-4-imidazolecarboxamide formyltransferase (EC 2.1.2.3), encoded by ECAJ_RS04445.
- H2O + IMP <-> FAICAR in the cytosol. IMP 1,2-hydrolase (decyclizing) (EC 2.1.2.3, 3.5.4.10), encoded by ECAJ_RS04445.
- H2O + ATP + L-Glutamine + N-Formyl-GAR -> ADP + Phosphate + L-Glutamate + H+ + 5'-Phosphoribosylformylglycinamidine in the cytosol. 5'-Phosphoribosylformylglycinamide:L-glutamine amido-ligase (ADP-forming) (EC 6.3.5.3), encoded by ECAJ_RS03340 and ECAJ_RS03375.
- ATP + GDP <-> ADP + GTP in the cytosol. ATP:GDP phosphotransferase (EC 2.7.4.6), encoded by ECAJ_RS04585.
- GTP + L-Aspartate + IMP -> Phosphate + GDP + 2 H+ + Adenylosuccinate in the cytosol. IMP:L-aspartate ligase (GDP-forming) (EC 6.3.4.4), encoded by ECAJ_RS02920.
- Adenylosuccinate <-> AMP + Fumarate in the cytosol. N6-(1,2-dicarboxyethyl)AMP AMP-lyase (fumarate-forming) (EC 4.3.2.2), encoded by ECAJ_RS01260.
- SAICAR <-> H+ + Fumarate + AICAR in the cytosol. 1-(5'-Phosphoribosyl)-5-amino-4-(N-succinocarboxamide)-imidazole AMP-lyase (EC 4.3.2.2), encoded by ECAJ_RS01260.
- ATP + H+ + dGMP <-> ADP + dGDP in the cytosol. ATP:(d)GMP phosphotransferase (EC 2.7.4.12, 2.7.4.8), encoded by ECAJ_RS03495.
- ATP + dGDP <-> ADP + dGTP in the cytosol. ATP:dGDP phosphotransferase (EC 2.7.4.6), encoded by ECAJ_RS04585.
- ATP + L-Aspartate + 5'-Phosphoribosyl-4-carboxy-5-aminoimidazole -> ADP + Phosphate + H+ + SAICAR in the cytosol. 1-(5-Phosphoribosyl)-5-amino-4-carboxyimidazole:L-aspartate ligase (ADP-forming) (EC 6.3.2.6), encoded by ECAJ_RS03655.
- ATP + IDP <-> ADP + ITP in the cytosol. ATP:IDP phosphotransferase (EC 2.7.4.6), encoded by ECAJ_RS04585.
- ADP + trdrd -> H2O + dADP + trdox in the cytosol. 2'-Deoxyadenosine 5'-diphosphate:oxidized-thioredoxin 2'-oxidoreductase (EC 1.17.4.1), encoded by ECAJ_RS01620 or ECAJ_RS02930.
- ATP + H+ + dAMP <-> ADP + dADP in the cytosol. ATP:dAMP phosphotransferase (EC 2.7.4.11, 2.7.4.3), encoded by ECAJ_RS03055.
- ATP + dADP <-> ADP + dATP in the cytosol. ATP:dADP phosphotransferase (EC 2.7.4.6), encoded by ECAJ_RS04585.
- H2O + NAD + IMP <-> NADH + H+ + XMP in the cytosol. IMP:NAD+ oxidoreductase (EC 1.1.1.205), encoded by ECAJ_RS04020.
- ATP + NH3 + XMP -> PPi + AMP + 3 H+ + GMP in the cytosol. Xanthosine-5'-phosphate:ammonia ligase (AMP-forming) (EC 6.3.4.1, 6.3.5.2), no gene assigned.
- ATP + H+ + GMP <-> ADP + GDP in the cytosol. ATP:GMP phosphotransferase (EC 2.7.4.8), encoded by ECAJ_RS03495.
- GDP + trdrd -> H2O + dGDP + trdox in the cytosol. 2'-Deoxyguanosine 5'-diphosphate:oxidized-thioredoxin 2'-oxidoreductase (EC 1.17.4.1), encoded by ECAJ_RS01620 or ECAJ_RS02930.

Subsystem: Purine metabolism